Pyrimidine synthesis in Burkholderiales bacterium YL45
Subsystem of AGORA2 Burkholderiales bacterium YL45, a genome-scale metabolic model of Burkholderiales bacterium YL45, version 2.01. It holds 8 reactions and 16 genes.

1. Carbamoyl-Phosphate Synthase (Glutamine-Hydrolysing), EC 6.3.5.5
   2 ATP + L-glutamine + H2O + Bicarbonate → 2 ADP + Carbamoyl phosphate + L-glutamate + 2 H+ + phosphate  (cytosol)
   Genes: A4V04_RS06945 and A4V04_RS06955

2. CTP Synthase (Glutamine), EC 6.3.4.2
   ATP + L-glutamine + H2O + UTP → ADP + CTP + L-glutamate + 2 H+ + phosphate  (cytosol)
   Genes: A4V04_RS03190

3. dihydoorotic acid dehydrogenase (quinone8), EC 1.3.5.2
   (S)-dihydroorotate + Ubiquinone-8 → Orotate + Ubiquinol-8  (cytosol)
   Genes: A4V04_RS04035

4. Orotidine-5-phosphate pyrophosphate phosphoribosyltransferase, EC 2.4.2.10
   Orotate + 5-Phospho-alpha-D-ribose 1-diphosphate → Orotidine 5-phosphate + Diphosphate  (cytosol)
   Genes: A4V04_RS09900

5. Orotidine-5-Phosphate Decarboxylase, EC 4.1.1.23
   H+ + Orotidine 5-phosphate → CO2 + UMP  (cytosol)
   Genes: A4V04_RS12110

6. dihydroorotic acid (menaquinone-8), EC 1.3.5.2
   (S)-dihydroorotate + Menaquinone 8 → Menaquinol 8 + Orotate  (cytosol)
   Genes: A4V04_RS04035

7. Dihydroorotase, EC 3.5.2.3
   (S)-dihydroorotate + H2O ⇌ N-Carbamoyl-L-aspartate + H+  (cytosol)
   Genes: A4V04_RS02535 or A4V04_RS10105 or A4V04_RS10185

8. yUMP synthetase, EC 4.2.1.70
   alpha-D-Ribose 5-phosphate + uracil ⇌ H2O + Pseudouridine 5-phosphate  (cytosol)
   Genes: ((A4V04_RS03490 or A4V04_RS01040) and A4V04_RS02730) or (A4V04_RS02805 and unknown genes and A4V04_RS03015 and A4V04_RS09910 and A4V04_RS02705)

Genes: A4V04_RS06945, A4V04_RS06955, A4V04_RS03190, A4V04_RS04035, A4V04_RS02535, A4V04_RS10105, A4V04_RS10185, A4V04_RS12110, A4V04_RS09900, A4V04_RS03490, A4V04_RS01040, A4V04_RS02730, A4V04_RS02805, A4V04_RS03015, A4V04_RS09910, A4V04_RS02705